Glutathione metabolism in Escherichia coli O157 H7 str EC4042
Subsystem of AGORA2 Escherichia coli O157 H7 str EC4042, a genome-scale metabolic model of Escherichia coli O157 H7 str EC4042, version 2.01. It holds 8 reactions and 14 genes.

1. (5-Glutamyl)-peptide:amino-acid 5-glutamyltransferase (5GLUP5T1), EC 2.3.2.2
   L-3-Cyanoalanine + L-glutamate + proton ⇌ gamma-Glutamyl-beta-cyanoalanine + Water  (cytosol)
   Genes: ECH74042_RS12690

2. (5-Glutamyl)-peptide:amino-acid 5-glutamyltransferase (5GLUP5T2), EC 2.3.2.2
   L-3-Cyanoalanine + L-glutamate + 2 proton → gamma-Glutamyl-3-aminopropiononitrile + Carbon dioxide + Water  (cytosol)
   Genes: ECH74042_RS12690

3. Alanyl Aminopeptidase (Cys-Gly) (AMPTASECG), EC 3.4.11.1, 3.4.11.2, 3.4.11.23, 3.4.13.-, 3.4.13.18
   L-cysteinylglycine + Water → L-cysteine + Glycine  (cytosol)
   Genes: ECH74042_RS06910 or ECH74042_RS08235 or ECH74042_RS17545 or ECH74042_RS05235 or ECH74042_RS06465 or (ECH74042_RS0227980 or ECH74042_RS0227975) or ECH74042_RS16895 or (ECH74042_RS08020 or ECH74042_RS0227980 or ECH74042_RS0227975)

4. Gamma-Glutamylcysteine Synthetase (GLUCYS), EC 6.3.2.2
   ATP + L-cysteine + L-glutamate → ADP + gamma-L-Glutamyl-L-cysteine + proton + hydrogenphosphate  (cytosol)
   Genes: ECH74042_RS16160

5. Glutathione Synthetase (GTHS), EC 6.3.2.3
   ATP + gamma-L-Glutamyl-L-cysteine + Glycine → ADP + Reduced glutathione + proton + hydrogenphosphate  (cytosol)
   Genes: ECH74042_RS14890

6. Glutathione Peroxidase (GTHP), EC 1.11.1.9
   2 Reduced glutathione + Hydrogen peroxide → Oxidized glutathione + 2 Water  (cytosol)
   Genes: ECH74042_RS22010

7. glutathione disulfide reductase (GTHRD), EC 1.8.1.7
   2 Reduced glutathione + Nicotinamide adenine dinucleotide phosphate ⇌ Oxidized glutathione + proton + Nicotinamide adenine dinucleotide phosphate - reduced  (cytosol)
   Genes: ECH74042_RS12310

8. Gamma-glutamyltransferase (GGTA), EC 2.3.2.2
   L-cysteinylglycine + L-glutamate → Reduced glutathione + Water  (cytosol)
   Genes: ECH74042_RS12690

Genes: ECH74042_RS12690, ECH74042_RS06910, ECH74042_RS08235, ECH74042_RS17545, ECH74042_RS05235, ECH74042_RS06465, ECH74042_RS0227980, ECH74042_RS0227975, ECH74042_RS16895, ECH74042_RS08020, ECH74042_RS16160, ECH74042_RS22010, ECH74042_RS12310, ECH74042_RS14890